Escherichia_albertii_Metacyc (JunGeng/Microbiota-D3), a genome-scale metabolic model of Escherichia albertii: subsystems with one or two reactions (part 1 of 6)

autoinducer CAI-1 biosynthesis
- tridecane-3,4-dione + NADPH + H+ => CAI-1 + NADP+ in the system. CAI-1 synthase, encoded by WP_000559300.1.

diacylglycerol and triacylglycerol biosynthesis
- ACYL-COA + sn-glycerol 3-phosphate => ACYL-SN-GLYCEROL-3P + coenzyme A in the system. glycerol-3-phosphate-O-acyltransferase;acyl-CoA:sn-glycerol-3-phosphate 1-O-acyltransferase;glycerol-3-phosphate O-acyltransferase;glycerol-3-phosphate acyltransferase (EC 2.3.1.15), encoded by plsB [WP_000017355.1].
- ACYL-COA + ACYL-SN-GLYCEROL-3P => coenzyme A + 1-acyl-2-hexadecenoyl-sn-glycero-3-phosphate in the system. lysophosphatidate acyltransferase;acyl-CoA:1-acyl-sn-glycerol-3-phosphate 2-O-acyltransferase;1-acyl-sn-glycerol-3-phosphate acyltransferase gamma;1-acyl-sn-glycerol-3-phosphate acyltransferase epsilon;1-acyl-sn-glycerol-3-phosphate acyl transferase;1-acyl-sn-glycerol-3-phosphate acyltransferase delta;1-acyl-sn-glycerol-3-phosphate acyltransferase beta;1-acyl-sn-glycero-3-phosphate acyltransferase (EC 2.3.1.51), encoded by plsC [WP_000965718.1].

hydrogen sulfide biosynthesis II (mammalian)
- L-cysteine + H2O => ammonium + hydrogen sulfide + pyruvate in the system. L-cysteine desulfhydrase;L-cysteine desulfidase (EC 4.4.1.1, 4.4.1.28), encoded by WP_000034394.1 or WP_010331501.1 or cysM [WP_010340238.1] or WP_025238336.1 or WP_059238126.1 or WP_059254023.1.

L-lactaldehyde degradation (anaerobic)
- NAD+ + (S)-propane-1,2-diol <=> (S)-lactaldehyde + NADH + H+ in the system. L-1,2-propanediol oxidoreductase;L-lactaldehyde reductase (EC 1.1.1.77), encoded by WP_059253946.1 or WP_059274010.1.

L-rhamnose degradation II
- L-rhamnonate => 2-dehydro-3-deoxy-L-rhamnonate + H2O in the system. L-rhamnoate dehydratase;L-rhamnonate dehydratase (EC 4.2.1.90), encoded by WP_113623311.1.
- 2-dehydro-3-deoxy-L-rhamnonate <=> (S)-lactaldehyde + pyruvate in the system. 2-keto-3-deoxy-L-rhamnonate aldolase;2-keto-3-deoxy-L-rhamnoate aldolase (EC 4.1.2.53), encoded by WP_044713623.1. PMID 18754683.

L-rhamnose degradation III
- L-rhamnonate => 2-dehydro-3-deoxy-L-rhamnonate + H2O in the system. L-rhamnoate dehydratase;L-rhamnonate dehydratase (EC 4.2.1.90), encoded by WP_113623311.1.

L-lactaldehyde degradation (aerobic)
- ETR-Quinones + (S)-lactate => ETR-Quinols + pyruvate in the system. L-lactate dehydrogenase, encoded by lldD [WP_000586944.1]. PMID 15911532.

UDP-N-acetyl-D-galactosamine biosynthesis III
- D-glucose-6-phosphate <=> beta-D-fructofuranose 6-phosphate in the system. phosphohexose isomerase;phosphoglucose isomerase;glucose-6-phosphate isomerase;Glucose-6-phosphate isomerase;glucose 6-phosphate isomerase (EC 5.3.1.9), encoded by WP_059253964.1.
- beta-D-fructofuranose 6-phosphate + L-glutamine <=> D-Glucosamine phosphate + L-glutamate in the system. glutamine:fructose-6-phosphate amidotransferase;D-glucosamine-6-phosphate synthase;glutaminemdashfructose-6-phosphate transaminase;glucosamine:fructose-6-phosphate aminotransferase;L-glutaminemdashD-fructose-6-phosphate aminotransferase;glucosamine-fructose-6-phosphate aminotransferase (EC 2.6.1.16), encoded by WP_044712402.1.

CMP-legionaminate biosynthesis I
- beta-D-fructofuranose 6-phosphate + L-glutamine <=> D-Glucosamine phosphate + L-glutamate in the system. glutamine:fructose-6-phosphate amidotransferase;D-glucosamine-6-phosphate synthase;glutaminemdashfructose-6-phosphate transaminase;glucosamine:fructose-6-phosphate aminotransferase;L-glutaminemdashD-fructose-6-phosphate aminotransferase;glucosamine-fructose-6-phosphate aminotransferase (EC 2.6.1.16), encoded by WP_044712402.1.
- D-Glucosamine phosphate <=> alpha-D-glucosamine 1-phosphate in the system. phosphoglucosamine mutase (EC 5.4.2.10), encoded by glmM [WP_000071146.1].

Entner-Doudoroff shunt
- D-gluconate 6-phosphate => 2-dehydro-3-deoxy-D-gluconate 6-phosphate + H2O in the system. phosphogluconate dehydratase (EC 4.2.1.12), encoded by edd [WP_001069473.1].
- 2-dehydro-3-deoxy-D-gluconate 6-phosphate => D-glyceraldehyde 3-phosphate + pyruvate in the system. 2-dehydro-3-deoxy-D-gluconate-6-phosphate aldolase;2-keto-3-deoxygluconate 6-phosphate aldolase;2-dehydro-3-deoxy-phosphogluconate aldolase;2-dehydro-3-deoxy-D-gluconate-6-phosphate D-glyceraldehyde-3-phosphate-lyase (pyruvate-forming) (EC 4.1.2.55, 4.1.2.14), encoded by kdgA [WP_000800512.1].

D-glucosaminate degradation
- 2-dehydro-3-deoxy-D-gluconate 6-phosphate => D-glyceraldehyde 3-phosphate + pyruvate in the system. 2-dehydro-3-deoxy-D-gluconate-6-phosphate aldolase;2-keto-3-deoxygluconate 6-phosphate aldolase;2-dehydro-3-deoxy-phosphogluconate aldolase;2-dehydro-3-deoxy-D-gluconate-6-phosphate D-glyceraldehyde-3-phosphate-lyase (pyruvate-forming) (EC 4.1.2.55, 4.1.2.14), encoded by kdgA [WP_000800512.1].

Kdo transfer to lipid IVA I
- CMP-3-deoxy-beta-D-manno-octulosonate + lipid IVA => CMP + alpha-Kdo-(2rarr6)-lipid IVA + H+ in the system. lipid IVA (2-6) 3-deoxy-D-manno-octulosonic acid transferase (EC 2.4.99.12), encoded by waaA [WP_000891550.1].
- CMP-3-deoxy-beta-D-manno-octulosonate + alpha-Kdo-(2rarr6)-lipid IVA => CMP + alpha-Kdo-(2->4)-alpha-Kdo-(2->6)-lipid IVA + H+ in the system. (KDO)-lipid IVA (2-4) 3-deoxy-D-manno-octulosonic acid transferase;KDO transferase (EC 2.4.99.13), encoded by waaA [WP_000891550.1].

Kdo transfer to lipid IVA II
- CMP-3-deoxy-beta-D-manno-octulosonate + lipid IVA => CMP + alpha-Kdo-(2rarr6)-lipid IVA + H+ in the system. lipid IVA (2-6) 3-deoxy-D-manno-octulosonic acid transferase (EC 2.4.99.12), encoded by waaA [WP_000891550.1].

salicylate biosynthesis I
- chorismate <=> isochorismate in the system. isochorismate synthase;vibriobactin-specific isochorismate synthase (EC 5.4.4.2), encoded by WP_001191442.1 or WP_059256978.1.

2,3-dihydroxybenzoate biosynthesis
- chorismate <=> isochorismate in the system. isochorismate synthase;vibriobactin-specific isochorismate synthase (EC 5.4.4.2), encoded by WP_001191442.1 or WP_059256978.1.
- (2S,3S)-2,3-dihydroxy-2,3-dihydrobenzoate + NAD+ => 2,3-dihydroxybenzoate + NADH + H+ in the system. 2,3-dihydro-2,3-dihydroxybenzoate dehydrogenase (EC 1.3.1.28), encoded by WP_000347628.1.

mono-trans, poly-cis decaprenyl phosphate biosynthesis
- isopentenyl diphosphate <=> dimethylallyl diphosphate in the system. isopentenyl-diphosphate Delta-isomerase;isopentenyl-diphosphate delta-isomerase;isopentenyl diphosphate isomerase;isopentenyl pyrophosphate isomerase;IPP isomerase (EC 5.3.3.2), encoded by idi [WP_001192776.1].
- dimethylallyl diphosphate + isopentenyl diphosphate => geranyl diphosphate + diphosphate in the system. geranyl pyrophosphate synthase;dimethylallyltransferase;geranylpyrophosphate synthase;geranyl diphosphate synthase;dimethylallyltranstransferase (EC 2.5.1.1), encoded by WP_044712964.1.

mevalonate pathway III (archaea)
- isopentenyl diphosphate <=> dimethylallyl diphosphate in the system. isopentenyl-diphosphate Delta-isomerase;isopentenyl-diphosphate delta-isomerase;isopentenyl diphosphate isomerase;isopentenyl pyrophosphate isomerase;IPP isomerase (EC 5.3.3.2), encoded by idi [WP_001192776.1].
- 2 acetyl-CoA <=> acetoacetyl-CoA + coenzyme A in the system. acetyl-CoA C-acetyltransferase;acetoacetyl-CoA thiolase;acetyl-CoA acetyltransferase;acetoacetyl-CoA beta-ketothiolase (EC 2.3.1.9), encoded by PS053_RS09440 [WP_025238459.1] or WP_059238351.1.

mevalonate pathway I
- isopentenyl diphosphate <=> dimethylallyl diphosphate in the system. isopentenyl-diphosphate Delta-isomerase;isopentenyl-diphosphate delta-isomerase;isopentenyl diphosphate isomerase;isopentenyl pyrophosphate isomerase;IPP isomerase (EC 5.3.3.2), encoded by idi [WP_001192776.1].
- 2 acetyl-CoA <=> acetoacetyl-CoA + coenzyme A in the system. acetyl-CoA C-acetyltransferase;acetoacetyl-CoA thiolase;acetyl-CoA acetyltransferase;acetoacetyl-CoA beta-ketothiolase (EC 2.3.1.9), encoded by PS053_RS09440 [WP_025238459.1] or WP_059238351.1.

isoprene biosynthesis II (engineered)
- isopentenyl diphosphate <=> dimethylallyl diphosphate in the system. isopentenyl-diphosphate Delta-isomerase;isopentenyl-diphosphate delta-isomerase;isopentenyl diphosphate isomerase;isopentenyl pyrophosphate isomerase;IPP isomerase (EC 5.3.3.2), encoded by idi [WP_001192776.1].
- 2 acetyl-CoA <=> acetoacetyl-CoA + coenzyme A in the system. acetyl-CoA C-acetyltransferase;acetoacetyl-CoA thiolase;acetyl-CoA acetyltransferase;acetoacetyl-CoA beta-ketothiolase (EC 2.3.1.9), encoded by PS053_RS09440 [WP_025238459.1] or WP_059238351.1.

mevalonate pathway II (archaea)
- isopentenyl diphosphate <=> dimethylallyl diphosphate in the system. isopentenyl-diphosphate Delta-isomerase;isopentenyl-diphosphate delta-isomerase;isopentenyl diphosphate isomerase;isopentenyl pyrophosphate isomerase;IPP isomerase (EC 5.3.3.2), encoded by idi [WP_001192776.1].
- 2 acetyl-CoA <=> acetoacetyl-CoA + coenzyme A in the system. acetyl-CoA C-acetyltransferase;acetoacetyl-CoA thiolase;acetyl-CoA acetyltransferase;acetoacetyl-CoA beta-ketothiolase (EC 2.3.1.9), encoded by PS053_RS09440 [WP_025238459.1] or WP_059238351.1.

glyphosate degradation III
- diphosphate + H2O => H+ + 2 phosphate in the system. inorganic pyrophosphatase;inorganic diphosphatase;diphosphate phosphatase (EC 3.6.1.1), encoded by ppa [WP_000055069.1] or WP_044708643.1.
- adenine + 5-phospho-alpha-D-ribose 1-diphosphate => AMP + diphosphate in the system. adenine phosphoribosyltransferase (EC 2.4.2.7), encoded by apt [WP_000127357.1].

(aminomethyl)phosphonate degradation
- diphosphate + H2O => H+ + 2 phosphate in the system. inorganic pyrophosphatase;inorganic diphosphatase;diphosphate phosphatase (EC 3.6.1.1), encoded by ppa [WP_000055069.1] or WP_044708643.1.
- adenine + 5-phospho-alpha-D-ribose 1-diphosphate => AMP + diphosphate in the system. adenine phosphoribosyltransferase (EC 2.4.2.7), encoded by apt [WP_000127357.1].

enterobactin biosynthesis
- Myosin light chain + coenzyme A => adenosine 3',5'-bisphosphate + ACP + H+ in the system. phosphopantetheinyl transferase (EC 2.7.8.7), encoded by WP_077871220.1.
- Myosin light chain + coenzyme A => adenosine 3',5'-bisphosphate + ACP + H+ in the system. phosphopantetheinyl transferase (EC 2.7.8.7), encoded by WP_077871220.1.

[2Fe-2S] iron-sulfur cluster biosynthesis
- L-cysteine + -Cys- => L-alanine + 3-disulfanylalanine residue in the system. cysteine desulfurase;L-cysteine desulfurase (EC 2.8.1.7), encoded by iscS [WP_001295373.1].

L-threonine biosynthesis
- ATP + L-homoserine => ADP + O-phospho-L-homoserine + H+ in the system. homoserine kinase (EC 2.7.1.39), encoded by WP_025237698.1.
- O-phospho-L-homoserine + H2O => phosphate + L-threonine in the system. threonine synthase (EC 4.2.3.1), encoded by thrC [WP_054409896.1].

L-methionine biosynthesis III
- 5-METHYL-THF-GLU-N + L-homocysteine => L-methionine + H4PteGlun in the system. cob(I)alamin-dependent methionine synthase (EC 2.1.1.13), encoded by WP_113623008.1.
- 5-methyltetrahydropteroyl tri-L-glutamate + L-homocysteine <=> tetrahydropteroyl tri-L-glutamate + L-methionine in the system. cobalamin-independent homocysteine transmethylase;cobalamin-independent methionine synthase;5-methyltetrahydropteroyltriglutamate:homocysteine S-methyltransferase;homocysteine methyltransferase (EC 2.1.1.14), encoded by WP_000153935.1.

L-methionine salvage from L-homocysteine
- 5-METHYL-THF-GLU-N + L-homocysteine => L-methionine + H4PteGlun in the system. cob(I)alamin-dependent methionine synthase (EC 2.1.1.13), encoded by WP_113623008.1.

S-adenosyl-L-methionine cycle II
- 5-methyltetrahydropteroyl tri-L-glutamate + L-homocysteine <=> tetrahydropteroyl tri-L-glutamate + L-methionine in the system. cobalamin-independent homocysteine transmethylase;cobalamin-independent methionine synthase;5-methyltetrahydropteroyltriglutamate:homocysteine S-methyltransferase;homocysteine methyltransferase (EC 2.1.1.14), encoded by WP_000153935.1.
- ATP + L-methionine + H2O => diphosphate + phosphate + S-Adenosyl-L-methionine in the system. methionine adenosyltransferase;S-adenosylmethionine synthetase;S-adenosylmethionine synthase (EC 2.5.1.6), encoded by metK [WP_001062126.1].

theophylline degradation
- NAD+ + H2O + xanthine <=> NADH + H+ + urate in the system. xanthine:NAD+ oxidoreductase;xanthine dehydrogenase (EC 1.17.1.4), encoded by xdhB [WP_000459210.1] or WP_001016613.1 or WP_113623154.1.

caffeine degradation III (bacteria, via demethylation)
- NAD+ + H2O + xanthine <=> NADH + H+ + urate in the system. xanthine:NAD+ oxidoreductase;xanthine dehydrogenase (EC 1.17.1.4), encoded by xdhB [WP_000459210.1] or WP_001016613.1 or WP_113623154.1.

heme a biosynthesis
- (2E,6E)-farnesyl diphosphate + ferroheme b + H2O => ferroheme o + diphosphate in the system. heme o synthase;heme O synthase (EC 2.5.1.141), encoded by WP_044710949.1.

6-hydroxymethyl-dihydropterin diphosphate biosynthesis V (Pyrococcus)
- 6-(hydroxymethyl)-7,8-dihydropterin + ATP => AMP + (7,8-dihydropterin-6-yl)methyl diphosphate + H+ in the system. 2-amino-4-hydroxy-6-hydroxymethyldihydropteridine pyrophosphokinase;ATP:2-amino-4-hydroxy-6-hydroxymethyl-7,8-dihydropteridine 6-diphosphotransferase;2-amino-4-hydroxy-6-hydroxymethyldihydropteridine diphosphokinase;6-hydroxymethyl-7,8-dihydropterin pyrophosphokinase (EC 2.7.6.3), encoded by WP_000215158.1.

6-hydroxymethyl-dihydropterin diphosphate biosynthesis IV (Plasmodium)
- 6-(hydroxymethyl)-7,8-dihydropterin + ATP => AMP + (7,8-dihydropterin-6-yl)methyl diphosphate + H+ in the system. 2-amino-4-hydroxy-6-hydroxymethyldihydropteridine pyrophosphokinase;ATP:2-amino-4-hydroxy-6-hydroxymethyl-7,8-dihydropteridine 6-diphosphotransferase;2-amino-4-hydroxy-6-hydroxymethyldihydropteridine diphosphokinase;6-hydroxymethyl-7,8-dihydropterin pyrophosphokinase (EC 2.7.6.3), encoded by WP_000215158.1.
- GTP + H2O => 7,8-dihydroneopterin 3'-triphosphate + formate + H+ in the system. GTP cyclohydrolase;GTP cyclohydrolase I (EC 3.5.4.16), encoded by folE [WP_001139616.1].

6-hydroxymethyl-dihydropterin diphosphate biosynthesis II (Methanocaldococcus)
- 7,8-dihydroneopterin => 6-(hydroxymethyl)-7,8-dihydropterin + glycolaldehyde in the system. dihydroneopterin aldolase;7,8-dihydroneopterin aldolase (EC 4.1.2.25), encoded by folB [WP_010320576.1].
- 6-(hydroxymethyl)-7,8-dihydropterin + ATP => AMP + (7,8-dihydropterin-6-yl)methyl diphosphate + H+ in the system. 2-amino-4-hydroxy-6-hydroxymethyldihydropteridine pyrophosphokinase;ATP:2-amino-4-hydroxy-6-hydroxymethyl-7,8-dihydropteridine 6-diphosphotransferase;2-amino-4-hydroxy-6-hydroxymethyldihydropteridine diphosphokinase;6-hydroxymethyl-7,8-dihydropterin pyrophosphokinase (EC 2.7.6.3), encoded by WP_000215158.1.

tetrahydromethanopterin biosynthesis
- 7,8-dihydroneopterin => 6-(hydroxymethyl)-7,8-dihydropterin + glycolaldehyde in the system. dihydroneopterin aldolase;7,8-dihydroneopterin aldolase (EC 4.1.2.25), encoded by folB [WP_010320576.1].
- chorismate => 4-Hydroxybenzoate + pyruvate in the system. chorismate lyase (EC 4.1.3.40), encoded by ubiC [WP_000019225.1].

guanine and guanosine salvage
- guanosine + phosphate <=> guanine + alpha-D-ribose-1-phosphate in the system. guanosine phosphorylase (EC 2.4.2.15, 2.4.2.1), encoded by xapA [WP_000194404.1] or deoD [WP_000224873.1] or ppnP [WP_000941956.1].
- guanine + 5-phospho-alpha-D-ribose 1-diphosphate => GMP + diphosphate in the system. guanine phosphoribosyltransferase (EC 2.4.2.8), encoded by hpt [WP_000683336.1] or gpt [WP_001291989.1].

guanine and guanosine salvage II
- guanine + 5-phospho-alpha-D-ribose 1-diphosphate => GMP + diphosphate in the system. guanine phosphoribosyltransferase (EC 2.4.2.8), encoded by hpt [WP_000683336.1] or gpt [WP_001291989.1].

guanine and guanosine salvage III
- ATP + guanosine => ADP + GMP + H+ in the system. guanosine kinase (EC 2.7.1.73), encoded by WP_000671569.1.

drosopterin and aurodrosopterin biosynthesis
- GTP + H2O => 7,8-dihydroneopterin 3'-triphosphate + formate + H+ in the system. GTP cyclohydrolase;GTP cyclohydrolase I (EC 3.5.4.16), encoded by folE [WP_001139616.1].

threo-tetrahydrobiopterin biosynthesis
- GTP + H2O => 7,8-dihydroneopterin 3'-triphosphate + formate + H+ in the system. GTP cyclohydrolase;GTP cyclohydrolase I (EC 3.5.4.16), encoded by folE [WP_001139616.1].

erythro-tetrahydrobiopterin biosynthesis II
- GTP + H2O => 7,8-dihydroneopterin 3'-triphosphate + formate + H+ in the system. GTP cyclohydrolase;GTP cyclohydrolase I (EC 3.5.4.16), encoded by folE [WP_001139616.1].

erythro-tetrahydrobiopterin biosynthesis I
- GTP + H2O => 7,8-dihydroneopterin 3'-triphosphate + formate + H+ in the system. GTP cyclohydrolase;GTP cyclohydrolase I (EC 3.5.4.16), encoded by folE [WP_001139616.1].

glutathionylspermidine biosynthesis
- ATP + glutathione + spermidine => ADP + glutathionylspermidine + H+ + phosphate in the system. glutathionylspermidine synthetase (EC 6.3.1.9, 6.3.1.8), encoded by PS053_RS10660 [WP_000442872.1] or gss [WP_010341429.1].

glutathione-mediated detoxification II
- glutathione + RX => Halide + R-S-G in the system. glutathione S-transferase;glutathione transferase (EC 2.5.1.18), encoded by maiA [WP_000781179.1].

glutathione-mediated detoxification I
- glutathione + RX => Halide + R-S-G in the system. glutathione S-transferase;glutathione transferase (EC 2.5.1.18), encoded by maiA [WP_000781179.1].
- 2-iminopropanoate + H2O => ammonium + pyruvate in the system. 2-iminopropanoate deaminase (EC 3.5.99.10), encoded by PS053_RS17425 [WP_000047542.1] or PS053_RS11045 [WP_025238282.1].

tRNA-uridine 2-thiolation (yeast mitochondria)
- an oxidized electron carrier + glycine + GTP + (-)CH2H4folate + H2O + a tRNA uridine34 => DIHYDROFOLATE-GLU-N + A(H2) + GDP + 2 H+ + phosphate + 5-carbo-me-ami-me-ur-34-tRNALeu in the system. 5-carboxymethylaminomethyluridineuridine-[tRNA] synthase;5-carboxymethylaminomethyluridine-tRNA synthase, encoded by mnmG [WP_000499805.1].
- L-cysteine + -Cys- => L-alanine + C15812 in the system. cysteine desulfurase;L-cysteine:[protein cysteine] sulfurtransferase, encoded by iscS [WP_001295373.1].

5-(carboxymethoxy)uridine biosynthesis
- prephenate + S-Adenosyl-L-methionine => S-adenosyl-S-carboxymethyl-L-homocystein + 3-phenyl-2-oxopropanoate + H2O in the system. carboxy-S-adenosyl-L-methionine synthase, encoded by WP_044708891.1.
- 5-HYDROXYU34-TRNA + S-adenosyl-S-carboxymethyl-L-homocystein => 5-oxyacetylU34-tRNA + S-adenosyl-L-homocysteine + H+ in the system. tRNA U34 carboxymethyltransferase, encoded by WP_113622699.1.

ipsdienol biosynthesis
- dimethylallyl diphosphate + isopentenyl diphosphate => geranyl diphosphate + diphosphate in the system. geranyl pyrophosphate synthase;dimethylallyltransferase;geranylpyrophosphate synthase;geranyl diphosphate synthase;dimethylallyltranstransferase (EC 2.5.1.1), encoded by WP_044712964.1.

(3R)-linalool biosynthesis
- dimethylallyl diphosphate + isopentenyl diphosphate => geranyl diphosphate + diphosphate in the system. geranyl pyrophosphate synthase;dimethylallyltransferase;geranylpyrophosphate synthase;geranyl diphosphate synthase;dimethylallyltranstransferase (EC 2.5.1.1), encoded by WP_044712964.1.

stellatic acid biosynthesis
- dimethylallyl diphosphate + isopentenyl diphosphate => geranyl diphosphate + diphosphate in the system. geranyl pyrophosphate synthase;dimethylallyltransferase;geranylpyrophosphate synthase;geranyl diphosphate synthase;dimethylallyltranstransferase (EC 2.5.1.1), encoded by WP_044712964.1.
- isopentenyl diphosphate + geranyl diphosphate => (2E,6E)-farnesyl diphosphate + diphosphate in the system. farnesyl diphosphate synthase;omega,E,E-farnesyl diphosphate synthase;farnesyl pyrophosphate synthase (EC 2.5.1.10), encoded by WP_044712964.1.

viridicatumtoxin biosynthesis
- dimethylallyl diphosphate + isopentenyl diphosphate => geranyl diphosphate + diphosphate in the system. geranyl pyrophosphate synthase;dimethylallyltransferase;geranylpyrophosphate synthase;geranyl diphosphate synthase;dimethylallyltranstransferase (EC 2.5.1.1), encoded by WP_044712964.1.
- 5-hydroxy-desmethylanthrotainin + S-Adenosyl-L-methionine => S-adenosyl-L-homocysteine + 5-hydroxyanthrotainin + H+ in the system. 5-hydroxy-desmethylanthrotainin 8-O-methyltransferase, encoded by WP_059253771.1. PMID 20534346.

linalool biosynthesis I
- dimethylallyl diphosphate + isopentenyl diphosphate => geranyl diphosphate + diphosphate in the system. geranyl pyrophosphate synthase;dimethylallyltransferase;geranylpyrophosphate synthase;geranyl diphosphate synthase;dimethylallyltranstransferase (EC 2.5.1.1), encoded by WP_044712964.1.

(3S)-linalool biosynthesis
- dimethylallyl diphosphate + isopentenyl diphosphate => geranyl diphosphate + diphosphate in the system. geranyl pyrophosphate synthase;dimethylallyltransferase;geranylpyrophosphate synthase;geranyl diphosphate synthase;dimethylallyltranstransferase (EC 2.5.1.1), encoded by WP_044712964.1.

geranyl diphosphate biosynthesis
- dimethylallyl diphosphate + isopentenyl diphosphate => geranyl diphosphate + diphosphate in the system. geranyl pyrophosphate synthase;dimethylallyltransferase;geranylpyrophosphate synthase;geranyl diphosphate synthase;dimethylallyltranstransferase (EC 2.5.1.1), encoded by WP_044712964.1.

allantoin degradation IV (anaerobic)
- (S)-ureidoglycolate + NAD+ => N-carbamoyl-2-oxoglycine + NADH + H+ in the system. ureidoglycolate dehydrogenase (EC 1.1.1.350), encoded by WP_113623119.1.
- ATP + carbamate <=> ADP + carbamoyl phosphate in the system. carbamate phosphorylase;carbamate kinase, encoded by arcC [WP_000037981.1].

L-ascorbate degradation IV
- 2-keto-L-gulonate + NADPH + H+ => L-idonate + NADP+ in the system. 2-keto-L-gulonate reductase, encoded by ghrB [WP_000804993.1]. PMID 10427017.

L-ascorbate biosynthesis VI (engineered pathway)
- 2,5-didehydro-D-gluconate + NADPH + H+ => 2-keto-L-gulonate + NADP+ in the system. 2,5-didehydrogluconate reductase (2-keto-L-gulonate forming);2,5-diketo-D-gluconate reductase (EC 1.1.1.346), encoded by dkgA [WP_000013161.1]. PMID 3597405, 10427017, 9618487.

proline to cytochrome bo oxidase electron transfer
- L-proline + UQ => (S)-1-pyrroline-5-carboxylate + H+ + UQH2 in the system. proline dehydrogenase (EC 1.5.5.2), encoded by WP_113622808.1.
- oxygen + 2 UQH2 => 2 UQ + 2 H2O in the system. ubiquinol oxidase (H+-transporting), encoded by PS053_RS20070 [WP_000019794.1] or PS053_RS20075 [WP_000179823.1] or cyoB [WP_000467153.1] or cyoA [WP_001239445.1].

folate polyglutamylation
- L-serine + H4PteGlun <=> glycine + (-)CH2H4folate + H2O in the system. serine hydroxymethyltransferase;5,10-methylenetetrahydrofolate:glycine hydroxymethyltransferase (EC 2.1.2.1), encoded by glyA [WP_000919159.1].

glycine betaine degradation II (mammalian)
- L-serine + H4PteGlun <=> glycine + (-)CH2H4folate + H2O in the system. serine hydroxymethyltransferase;5,10-methylenetetrahydrofolate:glycine hydroxymethyltransferase (EC 2.1.2.1), encoded by glyA [WP_000919159.1].

glycine biosynthesis I
- L-serine + H4PteGlun <=> glycine + (-)CH2H4folate + H2O in the system. serine hydroxymethyltransferase;5,10-methylenetetrahydrofolate:glycine hydroxymethyltransferase (EC 2.1.2.1), encoded by glyA [WP_000919159.1].

glycine betaine degradation I
- L-serine + H4PteGlun <=> glycine + (-)CH2H4folate + H2O in the system. serine hydroxymethyltransferase;5,10-methylenetetrahydrofolate:glycine hydroxymethyltransferase (EC 2.1.2.1), encoded by glyA [WP_000919159.1].
- 2-iminopropanoate + H2O => ammonium + pyruvate in the system. 2-iminopropanoate deaminase (EC 3.5.99.10), encoded by PS053_RS17425 [WP_000047542.1] or PS053_RS11045 [WP_025238282.1].

chitobiose degradation
- N,N'-diacetylchitobiose 6'-phosphate + H2O => acetate + N-monoacetylchitobiose 6'-phosphate in the system. chitin disaccharide deacetylase (EC 3.5.1.105), encoded by WP_000440486.1 or chbG [WP_044710173.1].
- N-monoacetylchitobiose 6'-phosphate + H2O => GLUM + N-Acetyl-D-glucosamine 6-phosphate in the system. monoacetylchitobiose-6-phosphate hydrolase (EC 3.2.1.86), encoded by WP_044708469.1 or WP_044710052.1 or WP_059254450.1.

glycerophosphodiester degradation
- Glycerophosphodiesters + H2O => Alcohols + sn-glycerol 3-phosphate + H+ in the system. glycerophosphodiester phosphodiesterase;glycerophosphodiesterase;glycerophosphoryl diester phosphodiesterase;phosphatidylglycerol phospholipase C (EC 3.1.4.46), encoded by WP_000779111.1 or WP_059239433.1.

glycolate and glyoxylate degradation I
- an oxidized electron carrier + glycolate => A(H2) + glyoxylate in the system. glycolate dehydrogenase;glycolate oxidase (EC 1.1.99.14), encoded by WP_000026158.1 or WP_001553422.1 or WP_001683287.1.
- ATP + (R)-glycerate => 2-phospho-D-glycerate + ADP + H+ in the system. glycerate 2-kinase (EC 2.7.1.165), encoded by WP_044710327.1.

glycolate and glyoxylate degradation III
- an oxidized electron carrier + glycolate => A(H2) + glyoxylate in the system. glycolate dehydrogenase;glycolate oxidase (EC 1.1.99.14), encoded by WP_000026158.1 or WP_001553422.1 or WP_001683287.1.

glycolate and glyoxylate degradation II
- an oxidized electron carrier + glycolate => A(H2) + glyoxylate in the system. glycolate dehydrogenase;glycolate oxidase (EC 1.1.99.14), encoded by WP_000026158.1 or WP_001553422.1 or WP_001683287.1.
- acetyl-CoA + glyoxylate + H2O => coenzyme A + (S)-malate + H+ in the system. malate synthase;malate synthase G;Malate synthase G GlcB;malate synthase A (EC 2.3.3.9), encoded by WP_044708085.1 or WP_113623010.1.

ethylene glycol degradation
- ethylene glycol + NAD+ <=> glycolaldehyde + NADH + H+ in the system. glycolaldehyde reductase (EC 1.1.1.77), encoded by WP_059253946.1.

glycerol degradation I
- ATP + glycerol <=> ADP + sn-glycerol 3-phosphate + H+ in the system. glycerol kinase (EC 2.7.1.30), encoded by glpK [WP_000136774.1].

glycerol degradation V
- glycerol + NAD+ <=> dihydroxyacetone + NADH + H+ in the system. glycerol dehydrogenase (EC 1.1.1.6), encoded by WP_000373983.1 or WP_059238266.1.
- dihydroxyacetone + phosphoenolpyruvate => glycerone phosphate + pyruvate in the system. dihydroxyacetone kinase (EC 2.7.1.121), encoded by WP_025237128.1 or WP_025237129.1 or WP_113622779.1.

glycerol degradation II
- glycerol + NAD+ <=> dihydroxyacetone + NADH + H+ in the system. glycerol dehydrogenase (EC 1.1.1.6), encoded by WP_000373983.1 or WP_059238266.1.

curcumin degradation
- curcumin + NADPH + H+ => dihydrocurcumin + NADP+ in the system. NADPH-dependent curcumin reductase, encoded by WP_000531441.1. PMID 21467222.
- dihydrocurcumin + NADPH + H+ => tetrahydrocurcumin + NADP+ in the system. NADPH-dependent dihydrocurcumin reductase, encoded by WP_000531441.1. PMID 21467222.

L-Ndelta-acetylornithine biosynthesis
- ATP + L-glutamate => ADP + gamma-L-glutamyl 5-phosphate in the system. glutamate 5-kinase;gamma-glutamyl kinase (EC 2.7.2.11), encoded by WP_044711691.1.
- gamma-L-glutamyl 5-phosphate + NADPH + H+ => L-glutamate-5-semialdehyde + NADP+ + phosphate in the system. glutamate-5-semialdehyde dehydrogenase;gamma-glutamyl phosphate reductase (EC 1.2.1.41), encoded by WP_044711688.1.

L-ornithine biosynthesis II
- ATP + L-glutamate => ADP + gamma-L-glutamyl 5-phosphate in the system. glutamate 5-kinase;gamma-glutamyl kinase (EC 2.7.2.11), encoded by WP_044711691.1.
- gamma-L-glutamyl 5-phosphate + NADPH + H+ => L-glutamate-5-semialdehyde + NADP+ + phosphate in the system. glutamate-5-semialdehyde dehydrogenase;gamma-glutamyl phosphate reductase (EC 1.2.1.41), encoded by WP_044711688.1.

nitrate reduction V (assimilatory)
- L-glutamate + NADP+ + H2O <=> 2-oxoglutarate + ammonium + NADPH + H+ in the system. glutamate dehydrogenase 1 (NADP-dependent);glutamate dehydrogenase 2 (NADP-dependent);glutamate dehydrogenase (NADP-dependent);L-glutamate:NADP+ oxidoreductase (deaminating) (EC 1.4.1.4), encoded by WP_054410531.1 or WP_059214525.1 or WP_059215086.1 or WP_113622711.1 or WP_113623202.1.
- ammonium + ATP + L-glutamate => ADP + L-glutamine + H+ + phosphate in the system. glutamine synthetase;L-glutamine synthetase;cytosolic glutamine synthetase (EC 6.3.1.2), encoded by WP_113623305.1.

nitrate reduction VI (assimilatory)
- L-glutamate + NADP+ + H2O <=> 2-oxoglutarate + ammonium + NADPH + H+ in the system. glutamate dehydrogenase 1 (NADP-dependent);glutamate dehydrogenase 2 (NADP-dependent);glutamate dehydrogenase (NADP-dependent);L-glutamate:NADP+ oxidoreductase (deaminating) (EC 1.4.1.4), encoded by WP_054410531.1 or WP_059214525.1 or WP_059215086.1 or WP_113622711.1 or WP_113623202.1.
- ammonium + ATP + L-glutamate => ADP + L-glutamine + H+ + phosphate in the system. glutamine synthetase;L-glutamine synthetase;cytosolic glutamine synthetase (EC 6.3.1.2), encoded by WP_113623305.1.

L-glutamate biosynthesis III
- L-glutamate + NADP+ + H2O <=> 2-oxoglutarate + ammonium + NADPH + H+ in the system. glutamate dehydrogenase 1 (NADP-dependent);glutamate dehydrogenase 2 (NADP-dependent);glutamate dehydrogenase (NADP-dependent);L-glutamate:NADP+ oxidoreductase (deaminating) (EC 1.4.1.4), encoded by WP_054410531.1 or WP_059214525.1 or WP_059215086.1 or WP_113622711.1 or WP_113623202.1.

L-glutamate degradation IX (via 4-aminobutanoate)
- L-glutamate + H+ => 4-aminobutanoate + CO2 in the system. glutamate decarboxylase B;glutamate decarboxylase A (EC 4.1.1.15), encoded by WP_000358831.1 or WP_113623060.1.

ergothioneine biosynthesis I (bacteria)
- ATP + L-cysteine + L-glutamate => ADP + gamma-L-glutamyl-L-cysteine + H+ + phosphate in the system. gamma-glutamylcysteine synthetase;glutamatemdashcysteine ligase;glutamate-cysteine ligase;glutamate--cysteine ligase (EC 6.3.2.2), encoded by WP_044710055.1.

homoglutathione biosynthesis
- ATP + L-cysteine + L-glutamate => ADP + gamma-L-glutamyl-L-cysteine + H+ + phosphate in the system. gamma-glutamylcysteine synthetase;glutamatemdashcysteine ligase;glutamate-cysteine ligase;glutamate--cysteine ligase (EC 6.3.2.2), encoded by WP_044710055.1.

glutathione biosynthesis
- ATP + L-cysteine + L-glutamate => ADP + gamma-L-glutamyl-L-cysteine + H+ + phosphate in the system. gamma-glutamylcysteine synthetase;glutamatemdashcysteine ligase;glutamate-cysteine ligase;glutamate--cysteine ligase (EC 6.3.2.2), encoded by WP_044710055.1.
- ATP + glycine + gamma-L-glutamyl-L-cysteine => ADP + glutathione + H+ + phosphate in the system. glutathione synthetase (EC 6.3.2.3), encoded by gshB [WP_000593300.1].

glutathione-peroxide redox reactions
- NADPH + glutathione disulfide + H+ => 2 glutathione + NADP+ in the system. glutathione reductase (EC 1.8.1.7), encoded by WP_044708025.1.
- 2 glutathione + hydrogen peroxide => glutathione disulfide + 2 H2O in the system. glutathione peroxidase (EC 1.11.1.9), encoded by WP_025238929.1.

ammonia assimilation cycle I
- ammonium + ATP + L-glutamate => ADP + L-glutamine + H+ + phosphate in the system. glutamine synthetase;L-glutamine synthetase;cytosolic glutamine synthetase (EC 6.3.1.2), encoded by WP_113623305.1.

ammonia assimilation cycle II
- ammonium + ATP + L-glutamate => ADP + L-glutamine + H+ + phosphate in the system. glutamine synthetase;L-glutamine synthetase;cytosolic glutamine synthetase (EC 6.3.1.2), encoded by WP_113623305.1.

L-glutamine biosynthesis I
- ammonium + ATP + L-glutamate => ADP + L-glutamine + H+ + phosphate in the system. glutamine synthetase;L-glutamine synthetase;cytosolic glutamine synthetase (EC 6.3.1.2), encoded by WP_113623305.1.

nitrate reduction II (assimilatory)
- ammonium + ATP + L-glutamate => ADP + L-glutamine + H+ + phosphate in the system. glutamine synthetase;L-glutamine synthetase;cytosolic glutamine synthetase (EC 6.3.1.2), encoded by WP_113623305.1.

L-glutamine degradation I
- L-glutamine + H2O => ammonium + L-glutamate in the system. glutaminase;glutaminase B (EC 3.5.1.38, 3.5.1.2), encoded by glsB [WP_000257427.1] or glsA [WP_001278183.1] or WP_059234219.1.

beta-D-glucuronide and D-glucuronate degradation
- aldehydo-D-glucuronate <=> (2S,3S,4S)-2,3,4,6-tetrahydroxy-5-oxohexanoate in the system. D-glucuronate isomerase (EC 5.3.1.12), encoded by uxaC [WP_000187456.1].

cytidylyl molybdenum cofactor biosynthesis
- MoO2-molybdopterin cofactor + CTP + H+ => cytidylyl molybdenum cofactor + diphosphate in the system. molybdenum cofactor cytidylyltransferase (EC 2.7.7.76), encoded by WP_113623151.1.

chitin degradation I (archaea)
- alpha-D-glucosamine 6-phosphate + H2O <=> ammonium + beta-D-fructofuranose 6-phosphate in the system. glucosamine 6-phosphate isomerase;glucosamine-6-phosphate deaminase (EC 3.5.99.6), encoded by nagB [WP_001237072.1] or WP_113623097.1.

N-acetylglucosamine degradation I
- alpha-D-glucosamine 6-phosphate + H2O <=> ammonium + beta-D-fructofuranose 6-phosphate in the system. glucosamine 6-phosphate isomerase;glucosamine-6-phosphate deaminase (EC 3.5.99.6), encoded by nagB [WP_001237072.1] or WP_113623097.1.
- N-Acetyl-D-glucosamine 6-phosphate + H2O => acetate + D-Glucosamine phosphate in the system. N-acetylglucosamine-6-phosphate deacetylase (EC 3.5.1.25), encoded by WP_044711492.1.

D-gluconate degradation
- ATP + D-gluconate => ADP + D-gluconate 6-phosphate + H+ in the system. D-gluconate kinase;gluconokinase (EC 2.7.1.12), encoded by gntK [WP_000108322.1].

L-idonate degradation
- ATP + D-gluconate => ADP + D-gluconate 6-phosphate + H+ in the system. D-gluconate kinase;gluconokinase (EC 2.7.1.12), encoded by gntK [WP_000108322.1].

sorbitol biosynthesis II
- ATP + D-gluconate => ADP + D-gluconate 6-phosphate + H+ in the system. D-gluconate kinase;gluconokinase (EC 2.7.1.12), encoded by gntK [WP_000108322.1].